One subsystem of KBase model GCF_000012305.1, a genome-scale metabolic model of Psychrobacter arcticus 273-4: 3 reactions and 2 genes.
The model file names no subsystems; reactions are grouped by the subsystem or pathway that their identifiers have in BiGG, VMH, KEGG or MetaCyc, so a group may be only a fragment of its pathway.

- L-Proline [extracellular space] + Na+ [extracellular space] <-> L-Proline [cytosol] + Na+ [cytosol]. Na+/Proline-L symporter, encoded by PSYC_RS07335.
- H+ [extracellular space] + L-Lactate [extracellular space] <-> H+ [cytosol] + L-Lactate [cytosol]. L-lactate reversible transport via proton symport, encoded by PSYC_RS08575.
- Ca2+ [extracellular space] + H+ [cytosol] -> Ca2+ [cytosol] + H+ [extracellular space]. calcium transport in/out via proton antiporter (EC 2.A.19.-.-), no gene assigned.

Genes: PSYC_RS07335, PSYC_RS08575

Subsystem: Transport, extracellular